Ubiquinone and other terpenoid-quinone biosynthesis in Limosilactobacillus reuteri MM4-1A
Subsystem of Lactobacillus reuteri MM4-1A (Tjmoutinho/Lactobacillus), a genome-scale metabolic model of Limosilactobacillus reuteri MM4-1A. It holds 9 reactions and 5 genes.
The model file names no subsystems; reactions are grouped by the subsystem or pathway that their identifiers have in BiGG, VMH, KEGG or MetaCyc, so a group may be only a fragment of its pathway.

1. L-Tyrosine:2-oxoglutarate aminotransferase, EC 2.6.1.1, 2.6.1.5, 2.6.1.57
   2-Oxoglutarate + L-Tyrosine <=> L-Glutamate + p-hydroxyphenylpyruvate  (cytosol)
   Genes: 548485_._3_._peg_._1011 or 548485_._3_._peg_._356 or 548485_._3_._peg_._879

2. O-Succinylbenzoate:CoA ligase (AMP-forming), EC 6.2.1.26
   ATP + CoA + Succinylbenzoate => PPi + AMP + H+ + Succinylbenzoyl-CoA  (cytosol)
   Genes: 548485_._3_._peg_._1230

3. 4-(2-carboxyphenyl)-4-oxobutanoyl-CoA dehydratase (cyclizing), EC 4.1.3.36
   H+ + Succinylbenzoyl-CoA => H2O + 1,4-Dihydroxy-2-naphthoyl-CoA  (cytosol)
   Genes: 548485_._3_._peg_._1229

4. all-trans-octaprenyl-diphosphate:4-hydroxybenzoate 3-octaprenyltransferase, EC 2.5.1.-, 2.5.1.39
   4-Hydroxybenzoate + Farnesylfarnesylgeraniol => PPi + H+ + 3-Octaprenyl-4-hydroxybenzoate  (cytosol)

5. 3-octaprenyl-4-hydroxybenzoate carboxy-lyase, EC 4.1.1.-
   H+ + 3-Octaprenyl-4-hydroxybenzoate => CO2 + 2-Octaprenylphenol  (cytosol)

6. rxn03397_c, EC 2.1.1.201
   S-Adenosyl-L-methionine + 2-Octaprenyl-6-methoxy-1,4-benzoquinone => S-Adenosyl-homocysteine + H+ + 2-Octaprenyl-3-methyl-6-methoxy-1,4-benzoquinone  (cytosol)

7. 2-Octaprenyl-3-methyl-6-methoxy-1,4-benzoquinone ,NADPH2:oxygen oxidoreductase, EC 1.14.13.-
   NADPH + O2 + H+ + 2-Octaprenyl-3-methyl-6-methoxy-1,4-benzoquinone => H2O + NADP + 2-Octaprenyl-3-methyl-5-hydroxy-6-methoxy-1,4-benzoquinone  (cytosol)

8. 3-demethylubiquinone-9 3-o-methyltransferase, EC 2.1.1.64
   S-Adenosyl-L-methionine + 2-Octaprenyl-3-methyl-5-hydroxy-6-methoxy-1,4-benzoquinone => S-Adenosyl-homocysteine + H+ + Ubiquinone-8  (cytosol)

9. S-adenosyl-L-methionine:3-(all-trans-octaprenyl)benzene-1,2-diol 2-O-methyltransferase, EC 2.1.1.222
   S-Adenosyl-L-methionine + 2-Octaprenyl-6-hydroxyphenol => S-Adenosyl-homocysteine + H+ + 2-Octaprenyl-6-methoxyphenol  (cytosol)